Transport [c, vm] in Saccharomyces cerevisiae S288C
Subsystem of The Consensus Genome-Scale Metabolic Model of Yeast (hongzhonglu/digital_cell_course), a genome-scale metabolic model of Saccharomyces cerevisiae S288C. It holds 13 reactions.

reaction | equation | compartment | EC | gene rule | PMID
H2O transport, cytoplasm-vacuolar membrane | H2O [cytoplasm] ⇌ H2O [vacuolar membrane] | several | - | - | -
H+ transport, cytoplasm-vacuolar membrane | H+ [cytoplasm] ⇌ H+ [vacuolar membrane] | several | - | - | -
ATP transport, cytoplasm-vacuolar membrane | ATP [cytoplasm] ⇌ ATP [vacuolar membrane] | several | - | - | -
ADP transport, cytoplasm-vacuolar membrane | ADP [cytoplasm] ⇌ ADP [vacuolar membrane] | several | - | - | -
carbon dioxide transport, cytoplasm-vacuolar membrane | carbon dioxide [cytoplasm] ⇌ carbon dioxide [vacuolar membrane] | several | - | - | -
1-phosphatidyl-1D-myo-inositol 3,5-bisphosphate (1-16:0, 2-16:1) transport, vacuolar membrane-cytoplasm | 1-phosphatidyl-1D-myo-inositol 3,5-bisphosphate (1-16:0, 2-16:1) [vacuolar membrane] ⇌ 1-phosphatidyl-1D-myo-inositol 3,5-bisphosphate (1-16:0, 2-16:1) [cytoplasm] | several | - | - | -
1-phosphatidyl-1D-myo-inositol 3,5-bisphosphate (1-16:1, 2-16:1) transport, vacuolar membrane-cytoplasm | 1-phosphatidyl-1D-myo-inositol 3,5-bisphosphate (1-16:1, 2-16:1) [vacuolar membrane] ⇌ 1-phosphatidyl-1D-myo-inositol 3,5-bisphosphate (1-16:1, 2-16:1) [cytoplasm] | several | - | - | -
1-phosphatidyl-1D-myo-inositol 3,5-bisphosphate (1-18:0, 2-16:1) transport, vacuolar membrane-cytoplasm | 1-phosphatidyl-1D-myo-inositol 3,5-bisphosphate (1-18:0, 2-16:1) [vacuolar membrane] ⇌ 1-phosphatidyl-1D-myo-inositol 3,5-bisphosphate (1-18:0, 2-16:1) [cytoplasm] | several | - | - | -
1-phosphatidyl-1D-myo-inositol 3,5-bisphosphate (1-18:1, 2-16:1) transport, vacuolar membrane-cytoplasm | 1-phosphatidyl-1D-myo-inositol 3,5-bisphosphate (1-18:1, 2-16:1) [vacuolar membrane] ⇌ 1-phosphatidyl-1D-myo-inositol 3,5-bisphosphate (1-18:1, 2-16:1) [cytoplasm] | several | - | - | -
1-phosphatidyl-1D-myo-inositol 3,5-bisphosphate (1-16:0, 2-18:1) transport, vacuolar membrane-cytoplasm | 1-phosphatidyl-1D-myo-inositol 3,5-bisphosphate (1-16:0, 2-18:1) [vacuolar membrane] ⇌ 1-phosphatidyl-1D-myo-inositol 3,5-bisphosphate (1-16:0, 2-18:1) [cytoplasm] | several | - | - | -
1-phosphatidyl-1D-myo-inositol 3,5-bisphosphate (1-16:1, 2-18:1) transport, vacuolar membrane-cytoplasm | 1-phosphatidyl-1D-myo-inositol 3,5-bisphosphate (1-16:1, 2-18:1) [vacuolar membrane] ⇌ 1-phosphatidyl-1D-myo-inositol 3,5-bisphosphate (1-16:1, 2-18:1) [cytoplasm] | several | - | - | -
1-phosphatidyl-1D-myo-inositol 3,5-bisphosphate (1-18:0, 2-18:1) transport, vacuolar membrane-cytoplasm | 1-phosphatidyl-1D-myo-inositol 3,5-bisphosphate (1-18:0, 2-18:1) [vacuolar membrane] ⇌ 1-phosphatidyl-1D-myo-inositol 3,5-bisphosphate (1-18:0, 2-18:1) [cytoplasm] | several | - | - | -
1-phosphatidyl-1D-myo-inositol 3,5-bisphosphate (1-18:1, 2-18:1) transport, vacuolar membrane-cytoplasm | 1-phosphatidyl-1D-myo-inositol 3,5-bisphosphate (1-18:1, 2-18:1) [vacuolar membrane] ⇌ 1-phosphatidyl-1D-myo-inositol 3,5-bisphosphate (1-18:1, 2-18:1) [cytoplasm] | several | - | - | -